isoleucinedegradationI in an organism or community that the file does not name
Subsystem of Core_model_1_0_0_alpha (Subasree514/Flux_Simulations), a genome-scale metabolic model of an organism or community that the file does not name. It holds 3 reactions.

1. 2KETO-3METHYLVALERATE-RXN:NIL
   CO-A + 2-KETO-3-METHYL-VALERATE + NAD => CARBON-DIOXIDE + 2-METHYL-BUTYRYL-COA + NADH  (mitochondrion)

2. METHYLACETOACETYLCOATHIOL-RXN:Acetyl-CoA C-acyltransferase, EC 2.3.1.9
   2-METHYL-ACETO-ACETYL-COA + CO-A => ACETYL-COA + PROPIONYL-COA  (mitochondrion)

3. TIGLYLCOA-HYDROXY-RXN:Enoyl-CoA hydratase, EC 4.2.1.17
   (E)-2-methylcrotonoyl-CoA + H2O => 2-METHYL-3-HYDROXY-BUTYRYL-COA  (mitochondrion)